# Cardiolipin Biosynthesis CL(14:0/18:0/18:0/18:0) (SMP0096692, PW097715)

Organism: Drosophila melanogaster
Category: Metabolic

## Description
Cardiolipin (CL) is an important component of the inner mitochondrial membrane where it constitutes about 20% of the total lipid composition. It is essential for the optimal function of numerous enzymes that are involved in mitochondrial energy metabolism (Wikipedia). Cardiolipin biosynthesis occurs mainly in the mitochondria, but there also exists an alternative synthesis route for CDP-diacylglycerol that takes place in the endoplasmic reticulum. This second route may supplement this pathway. All membrane-localized enzymes are coloured dark green in the image. First, dihydroxyacetone phosphate (or glycerone phosphate) from glycolysis is used by the cytosolic enzyme glycerol-3-phosphate dehydrogenase [NAD(+)] to synthesize sn-glycerol 3-phosphate. Second, the mitochondrial outer membrane enzyme glycerol-3-phosphate acyltransferase esterifies an acyl-group to the sn-1 position of sn-glycerol 3-phosphate to form 1-acyl-sn-glycerol 3-phosphate (lysophosphatidic acid or LPA). Third, the enzyme 1-acyl-sn-glycerol-3-phosphate acyltransferase converts LPA into phosphatidic acid (PA or 1,2-diacyl-sn-glycerol 3-phosphate) by esterifying an acyl-group to the sn-2 position of the glycerol backbone. PA is then transferred to the inner mitochondrial membrane to continue cardiolipin synthesis. Fourth, magnesium-dependent phosphatidate cytidylyltransferase catalyzes the conversion of PA into CDP-diacylglycerol. Fifth, CDP-diacylglycerol--glycerol-3-phosphate 3-phosphatidyltransferase synthesizes phosphatidylglycerophosphate (PGP). Sixth, phosphatidylglycerophosphatase and protein-tyrosine phosphatase dephosphorylates PGP to form phosphatidylglycerol (PG). Last, cardiolipin synthase catalyzes the synthesis of cardiolipin by transferring a phosphatidyl group from a second CDP-diacylglycerol to PG. It requires a divalent metal cation cofactor.

## Steps
1. NADH + Dihydroxyacetone phosphate + Hydrogen Ion => NAD + Glycerol 3-phosphate; catalyst: Glycerol-3-phosphate dehydrogenase [NAD(+)], cytoplasmic (Gpdh)
2. Tetradecanoyl-CoA + Glycerol 3-phosphate => Coenzyme A + LPA(14:0/0:0); catalyst: BcDNA.GH07066 (mino)
3. Stearoyl-CoA + LPA(14:0/0:0) => Coenzyme A + PA(14:0/18:0); catalyst: 1-acyl-sn-glycerol-3-phosphate acyltransferase (Agpat1)
4. Transport: PA(14:0/18:0) [Mitochondrial Outer Membrane] => PA(14:0/18:0) [Mitochondrial Inner Membrane]
5. Cytidine triphosphate + PA(14:0/18:0) => CDP-DG(14:0/18:0) + Pyrophosphate; catalyst: Phosphatidate cytidylyltransferase (CdsA-RA); EC 2.7.7.41
6. CDP-DG(14:0/18:0) + Glycerol 3-phosphate => Cytidine monophosphate + PGP(14:0/18:0); catalyst: CDP-diacylglycerol--glycerol-3-phosphate 3-phosphatidyltransferase (PL D); EC 2.7.8.5
7. Water + PGP(14:0/18:0) => PG(14:0/18:0) + Phosphate; catalyst: Phosphatidylglycerophosphatase and protein-tyrosine phosphatase 1 (PTPMT1)
8. PG(14:0/18:0) + CDP-DG(18:0/18:0) => Cytidine monophosphate + CL(14:0/18:0/18:0/18:0); catalyst: Probable cardiolipin synthase (CMP-forming) (CLS)

## Linked pathways
Glycolysis via Dihydroxyacetone phosphate

## Proteins
Phosphatidate cytidylyltransferase (CdsA-RA, B6IDT4); BcDNA.GH07066 (mino, Q9Y137); 1-acyl-sn-glycerol-3-phosphate acyltransferase (Agpat1, Q9VYJ4); Glycerol-3-phosphate dehydrogenase [NAD(+)], cytoplasmic (Gpdh, Q9VML0); CDP-diacylglycerol--glycerol-3-phosphate 3-phosphatidyltransferase (PL D, Q9VE36); Phosphatidylglycerophosphatase and protein-tyrosine phosphatase 1 (PTPMT1, Q9VCI6); Probable cardiolipin synthase (CMP-forming) (CLS, Q9VBN4)

## Metabolites
CDP-DG(14:0/18:0); CDP-DG(18:0/18:0); CL(14:0/18:0/18:0/18:0); Coenzyme A; Cytidine monophosphate; Cytidine triphosphate; Dihydroxyacetone phosphate; Glycerol 3-phosphate; Hydrogen Ion; LPA(14:0/0:0); NAD; NADH; PA(14:0/18:0); PG(14:0/18:0); PGP(14:0/18:0); Phosphate; Pyrophosphate; Stearoyl-CoA; Tetradecanoyl-CoA; Water